Path2Models BMID000000141340: Pantothenate and CoA biosynthesis
Organism: Corynebacterium glutamicum (strain R)
20 reactions and 31 genes.
The model assigns no subsystems; reactions are grouped by the KEGG pathway of their KEGG reaction, so a group may be only a fragment of its pathway. Arrows are two-way because the pipeline did not curate directions.

1. pyruvate:pyruvate acetaldehydetransferase (decarboxylating), EC 2.2.1.6, 4.1.3.18
   H(+) + 2 pyruvate <=> CO(2) + 2-acetyllactate  (intracellular)
   Genes: cgR_1347 or cgR_1348 or MetaCyc_GJBE_1399_MONOMER or MetaCyc_GJBE_1400_MONOMER

2. 2,3-Dihydroxy-3-methylbutanoate:NADP+ oxidoreductase (isomerizing), EC 1.1.1.86
   H(+) + 2-acetyllactate + NADPH <=> NADP(+) + 2,3-dihydroxy-3-methylbutanoate  (intracellular)
   Genes: cgR_1349 or MetaCyc_GJBE_1401_MONOMER

3. 2,3-Dihydroxy-3-methylbutanoate hydro-lyase, EC 4.2.1.9
   2,3-dihydroxy-3-methylbutanoate <=> H2O + 3-methyl-2-oxobutanoate  (intracellular)
   Genes: cgR_1344 or MetaCyc_GJBE_1396_MONOMER

4. L-Valine:2-oxoglutarate aminotransferase, EC 2.6.1.42, 2.6.1.6
   3-methyl-2-oxobutanoate + L-glutamate <=> L-valine zwitterion + 2-oxoglutarate  (intracellular)
   Genes: cgR_2084 or cgR_2734 or MetaCyc_GJBE_2171_MONOMER

5. 5,10-Methylenetetrahydrofolate:3-methyl-2-oxobutanoate hydroxymethyltransferase, EC 2.1.2.11
   (6R)-5,10-methylenetetrahydrofolate + H2O + 3-methyl-2-oxobutanoate <=> (6S)-5,6,7,8-tetrahydrofolate + 2-dehydropantoate  (intracellular)
   Genes: cgR_0190 or MetaCyc_GJBE_201_MONOMER

6. (R)-Pantoate:NADP+ 2-oxidoreductase, EC 1.1.1.169
   H(+) + NADPH + 2-dehydropantoate <=> NADP(+) + (R)-pantoate  (intracellular)
   Genes: cgR_1172 or MetaCyc_GJBE_1219_MONOMER

7. (R)-Pantoate:beta-alanine ligase (AMP-forming), EC 6.3.2.1
   H(+) + diphosphate(3-) + AMP + (R)-pantothenate <=> beta-alanine zwitterion + ATP + (R)-pantoate  (intracellular)
   Genes: cgR_0189 or cgR_2589 or MetaCyc_GJBE_200_MONOMER or MetaCyc_GJBE_2714_MONOMER

8. L-aspartate 1-carboxy-lyase (beta-alanine-forming), EC 4.1.1.11, 4.1.1.15
   H(+) + L-aspartate(1-) <=> CO(2) + beta-alanine zwitterion  (intracellular)
   Genes: cgR_0214 or MetaCyc_GJBE_225_MONOMER

9. Pantothenate amidohydrolase, EC 3.5.1.22
   H2O + (R)-pantothenate <=> beta-alanine zwitterion + (R)-pantoate  (intracellular)
   Genes: cgR_0189 or cgR_2589

10. N-[(R)-4'-Phosphopantothenoyl]-L-cysteine carboxy-lyase, EC 4.1.1.36
   H(+) + N-[(R)-4-phosphonatopantothenoyl]-L-cysteinate <=> CO(2) + D-pantetheine 4'-phosphate  (intracellular)
   Genes: cgR_1653 or MetaCyc_GJBE_1727_MONOMER

11. ATP:pantothenate 4'-phosphotransferase, EC 2.7.1.33, 2.7.1.34
   H(+) + D-pantetheine 4'-phosphate + ADP <=> pantetheine + ATP  (intracellular)
   Genes: cgR_1086

12. ATP:pantetheine-4'-phosphate adenylyltransferase, EC 2.7.7.3
   H(+) + ATP + D-pantetheine 4'-phosphate <=> diphosphate(3-) + 3'-dephospho-CoA(2-)  (intracellular)
   Genes: cgR_1403 or MetaCyc_GJBE_1464_MONOMER

13. ATP:dephospho-CoA 3'-phosphotransferase, EC 2.7.1.24
   H(+) + CoA + ADP <=> ATP + 3'-dephospho-CoA(2-)  (intracellular)
   Genes: cgR_1426 or MetaCyc_GJBE_1493_MONOMER

14. Dephospho-CoA nucleotidohydrolase, EC 3.6.1.9
   H2O + 3'-dephospho-CoA(2-) <=> 2 H(+) + AMP + D-pantetheine 4'-phosphate  (intracellular)
   Genes: cgR_1403

15. [Acyl-carrier-protein] 4'-pantetheine-phosphohydrolase, EC 3.1.4.14
   H2O + holo-[acyl-carrier protein] <=> apo-[acyl-carrier protein] + D-pantetheine 4'-phosphate  (intracellular)

16. CoA:apo-[acyl-carrier-protein] pantetheinephosphotransferase, EC 2.7.8.-, 2.7.8.7
   CoA + apo-[acyl-carrier protein] <=> adenosine 3',5'-bisphosphate + holo-[acyl-carrier protein]  (intracellular)
   Genes: cgR_2404 or MetaCyc_GJBE_2509_MONOMER

17. (R)-4'-Phosphopantothenate:L-cysteine ligase, EC 6.3.2.5
   H(+) + diphosphate(3-) + AMP + N-[(R)-4-phosphonatopantothenoyl]-L-cysteinate <=> ATP + (R)-4'-phosphopantothenate + L-cysteine zwitterion  (intracellular)
   Genes: cgR_1653

18. (R)-4'-Phosphopantothenate:L-cysteine ligase, EC 6.3.2.5
   (R)-4'-phosphopantothenate + L-cysteine zwitterion + CTP(3-) <=> H(+) + diphosphate(3-) + CMP + N-[(R)-4-phosphonatopantothenoyl]-L-cysteinate  (intracellular)
   Genes: cgR_1653 or MetaCyc_GJBE_1727_MONOMER

19. ATP:pantothenate 4'-phosphotransferase, EC 2.7.1.33
   H(+) + N-[(R)-4-phosphonatopantothenoyl]-L-cysteinate + ADP <=> ATP + N-[(R)-pantothenoyl]-L-cysteinate  (intracellular)
   Genes: cgR_1086

20. ATP:pantothenate 4'-phosphotransferase, EC 2.7.1.33
   H(+) + (R)-4'-phosphopantothenate + ADP <=> ATP + (R)-pantothenate  (intracellular)
   Genes: cgR_1086 or MetaCyc_GJBE_1131_MONOMER